Nucleotide Metabolism in Lacticaseibacillus casei
Subsystem of Lactobacillus casei (jmcamza/biotech-strains-gems), a genome-scale metabolic model of Lacticaseibacillus casei. It holds 3 reactions and 3 genes.
The model file names no subsystems; reactions are grouped by the subsystem or pathway that their identifiers have in BiGG, VMH, KEGG or MetaCyc, so a group may be only a fragment of its pathway.

1. Adenylate kinase (Inorganic triphosphate), EC 2.7.4.3
   AMP + Inorganic triphosphate <-> ADP + Diphosphate  (cytosol)
   Genes: WP_087913298.1

2. CTP synthase  NH3, EC 6.3.4.2
   ATP + Ammonium + UTP -> ADP + CTP + 2 H+ + Phosphate  (cytosol)
   Genes: WP_087912852.1

3. 5-Methylcytosine aminohydrolase, EC 3.5.4.1
   H+ + H2O + 5-Methylcytosine <-> Ammonium + Thymine  (cytosol)
   Genes: WP_087913288.1

Genes: WP_087913298.1, WP_087912852.1, WP_087913288.1